A KEGG organism pathway
Organism: Acinetobacter baumannii ZW85-1 (Prokaryotes > Bacteria > other Gammaproteobacteria > Acinetobacter)
Projected from a reference pathway through KEGG orthologs, so not all of it need apply to this organism.

Reaction sequence 1
Step 1: 5-Phospho-alpha-D-ribose 1-diphosphate <=> 1-(5-Phospho-D-ribosyl)-ATP. 1-(5-Phospho-D-ribosyl)-ATP + Diphosphate <=> ATP + 5-Phospho-alpha-D-ribose 1-diphosphate (R01071, EC 2.4.2.17). Catalysed by ATP phosphoribosyltransferase: P795_14280; ATP phosphoribosyltransferase regulatory subunit: P795_11595.
Step 2: 1-(5-Phospho-D-ribosyl)-ATP => Phosphoribosyl-AMP. 1-(5-Phospho-D-ribosyl)-ATP + H2O <=> Phosphoribosyl-AMP + Diphosphate (R04035, EC 3.6.1.31). Catalysed by phosphoribosyl-AMP cyclohydrolase / phosphoribosyl-ATP pyrophosphohydrolase: P795_15555.
Step 3: Phosphoribosyl-AMP => 5-(5-Phospho-D-ribosylaminoformimino)-1-(5-phosphoribosyl)-imidazole-4-carboxamide. Phosphoribosyl-AMP + H2O <=> 5-(5-Phospho-D-ribosylaminoformimino)-1-(5-phosphoribosyl)-imidazole-4-carboxamide (R04037, EC 3.5.4.19). Catalysed by phosphoribosyl-AMP cyclohydrolase / phosphoribosyl-ATP pyrophosphohydrolase: P795_15555.
Step 4: 5-(5-Phospho-D-ribosylaminoformimino)-1-(5-phosphoribosyl)-imidazole-4-carboxamide <=> N-(5'-Phospho-D-1'-ribulosylformimino)-5-amino-1-(5''-phospho-D-ribosyl)-4-imidazolecarboxamide (R04640, EC 5.3.1.16). Catalysed by phosphoribosylformimino-5-aminoimidazole carboxamide ribotide isomerase: P795_1230.
Step 5: N-(5'-Phospho-D-1'-ribulosylformimino)-5-amino-1-(5''-phospho-D-ribosyl)-4-imidazolecarboxamide => D-erythro-1-(Imidazol-4-yl)glycerol 3-phosphate. N-(5'-Phospho-D-1'-ribulosylformimino)-5-amino-1-(5''-phospho-D-ribosyl)-4-imidazolecarboxamide + L-Glutamine <=> D-erythro-1-(Imidazol-4-yl)glycerol 3-phosphate + 1-(5'-Phosphoribosyl)-5-amino-4-imidazolecarboxamide + L-Glutamate (R04558, EC 4.3.2.10). Catalysed by imidazole glycerol-phosphate synthase subunit HisF: P795_1200; imidazole glycerol-phosphate synthase subunit HisH: P795_1245.
Step 6: D-erythro-1-(Imidazol-4-yl)glycerol 3-phosphate => 3-(Imidazol-4-yl)-2-oxopropyl phosphate. D-erythro-1-(Imidazol-4-yl)glycerol 3-phosphate <=> 3-(Imidazol-4-yl)-2-oxopropyl phosphate + H2O (R03457, EC 4.2.1.19). Catalysed by imidazoleglycerol-phosphate dehydratase: P795_1250.
Step 7: 3-(Imidazol-4-yl)-2-oxopropyl phosphate <=> L-Histidinol phosphate. L-Histidinol phosphate + 2-Oxoglutarate <=> 3-(Imidazol-4-yl)-2-oxopropyl phosphate + L-Glutamate (R03243, EC 2.6.1.9). Catalysed by histidinol-phosphate aminotransferase: P795_14270.
Step 8: L-Histidinol phosphate => L-Histidinol. L-Histidinol phosphate + H2O <=> L-Histidinol + Orthophosphate (R03013, EC 3.1.3.15). Catalysed by histidinol-phosphatase: P795_15245.
Step 9: L-Histidinol => L-Histidinal. L-Histidinol + NAD+ <=> L-Histidinal + NADH + H+ (R03012, EC 1.1.1.23). Catalysed by histidinol dehydrogenase: P795_14275.
Step 10: L-Histidinal => L-Histidine. L-Histidinal + H2O + NAD+ <=> L-Histidine + NADH + H+ (R01163, EC 1.1.1.23). Catalysed by histidinol dehydrogenase: P795_14275.

Reaction sequence 2 (genes listed for only part of it)
Step 1: L-Histidine => Urocanate. L-Histidine <=> Urocanate + Ammonia (R01168, EC 4.3.1.3). Catalysed by histidine ammonia-lyase: P795_0370.
Step 2: Urocanate => 4-Imidazolone-5-propanoate. 4-Imidazolone-5-propanoate <=> Urocanate + H2O (R02914, EC 4.2.1.49). Catalysed by urocanate hydratase: P795_0365.
Step 3: 4-Imidazolone-5-propanoate => N-Formimino-L-glutamate. 4-Imidazolone-5-propanoate + H2O <=> N-Formimino-L-glutamate (R02288, EC 3.5.2.7). Catalysed by imidazolonepropionase: P795_0380.
Step 4: N-Formimino-L-glutamate => N-Formyl-L-glutamate. Reaction R02286. No gene is listed for this step.
Step 5: N-Formyl-L-glutamate => L-Glutamate. Reaction R00525. No gene is listed for this step.
  Alternative to steps 4-5: N-Formimino-L-glutamate => L-Glutamate. N-Formimino-L-glutamate + H2O <=> L-Glutamate + Formamide (R02285, EC 3.5.3.8). Catalysed by formiminoglutamase: P795_0385.

Further reactions
  L-Glutamate + L-Cysteine => gamma-L-Glutamyl-L-cysteine. ATP + L-Glutamate + L-Cysteine <=> ADP + Orthophosphate + gamma-L-Glutamyl-L-cysteine (R00894, EC 6.3.2.2). Catalysed by glutamate---cysteine ligase: P795_0565.
  L-Histidine => Histamine. L-Histidine <=> Histamine + CO2 (R01167, EC 4.1.1.22). Catalysed by histidine decarboxylase: P795_5030.

This pathway is Histidine metabolism - Acinetobacter baumannii ZW85-1.
KEGG pathway abaz00340
Class: Metabolism > Amino acid metabolism

Modules complete in this genome
  Histidine biosynthesis, PRPP => histidine (M00026)
  Histidine degradation, histidine => N-formiminoglutamate => glutamate (M00045)
